Respiration in Pseudomonas putida LS46
Subsystem of AGORA2 Pseudomonas putida LS46, a genome-scale metabolic model of Pseudomonas putida LS46, version 2.01. It holds 23 reactions and 20 genes.
Reactions are grouped by the subsystem they have in other AGORA2 strains.

1. ATP synthase (four protons for one ATP), periplasmatic (ATPS4pp)
   ADP [cytoplasm] + 4 proton [periplasm] + hydrogenphosphate [cytoplasm] => ATP [cytoplasm] + Water [cytoplasm] + 3 proton [cytoplasm]

2. cytochrome-c oxidase (2 protons) (CYO1b), EC 1.9.3.1
   2 Ferrocytochrome C + 2 proton + 0.5 O2 => 2 Ferricytochrome c + Water  (cytoplasm)
   Genes: PPUTLS46_RS16225 or PPUTLS46_RS19710 or PPUTLS46_RS19690 or PPUTLS46_RS16220 or PPUTLS46_RS19705 or PPUTLS46_RS19685 or PPUTLS46_RS19680 or PPUTLS46_RS19700 or PPUTLS46_RS19695 or PPUTLS46_RS19675 or PPUTLS46_RS16210

3. cytochrome-c oxidase (H+/e- = 2), periplasmatic (CYOO3pp)
   2 Ferrocytochrome C [cytoplasm] + 6 proton [cytoplasm] + 0.5 O2 [cytoplasm] => 2 Ferricytochrome c [cytoplasm] + Water [cytoplasm] + 4 proton [periplasm]

4. cytochrome oxidase bd (ubiquinol-8: 2 protons), periplasmatic (CYTBDpp)
   2 proton [cytoplasm] + 0.5 O2 [cytoplasm] + Ubiquinol-8 [cytoplasm] => Water [cytoplasm] + 2 proton [periplasm] + Ubiquinone-8 [cytoplasm]

5. formate dehydrogenase (quinone-8: 2 protons), periplasmatic (FDH2pp)
   Formate [cytoplasm] + 3 proton [cytoplasm] + Ubiquinone-8 [cytoplasm] => Carbon dioxide [cytoplasm] + 2 proton [periplasm] + Ubiquinol-8 [cytoplasm]

6. FMNH2-dependent monooxygenase (FDMO), EC 1.14.14.5
   Reduced FMN + Isethionic acid + O2 => FMN + glycolaldehyde + Water + proton + Sulfite  (cytoplasm)
   Genes: PPUTLS46_RS25025 or PPUTLS46_RS08060

7. FMNH2-dependent monooxygenase (methanesulfonate) (FDMO2), EC 1.14.14.34, 1.14.14.5, 1.14.14.
   Reduced FMN + methanesulfonate + O2 => formaldehyde + FMN + Water + proton + Sulfite  (cytoplasm)
   Genes: PPUTLS46_RS08060 or PPUTLS46_RS25025

8. FMNH2-dependent monooxygenase (ethanesulfonate) (FDMO3)
   ethanesulfonate + Reduced FMN + O2 => Acetaldehyde + FMN + Water + proton + Sulfite  (cytoplasm)
   Genes: PPUTLS46_RS08060 or PPUTLS46_RS25025

9. FMNH2-dependent monooxygenase (butanesulfonate) (FDMO4), EC 1.14.14.5
   butanesulfonate + Reduced FMN + O2 => Butanal + FMN + Water + proton + Sulfite  (cytoplasm)
   Genes: PPUTLS46_RS08060 or PPUTLS46_RS25025

10. FMN-dependent monooxygenase (hexanesulfonate) (FDMO5)
   Reduced FMN + hexanesulfonate + O2 => FMN + Water + proton + hexanal + Sulfite  (cytoplasm)
   Genes: PPUTLS46_RS08060 or PPUTLS46_RS25025

11. FMNH2-dependent monooxygenase (sulfoacetate) (FDMO6)
   Reduced FMN + O2 + sulfoacetate => FMN + glyoxylate + Water + proton + Sulfite  (cytoplasm)
   Genes: PPUTLS46_RS25025 or PPUTLS46_RS08060

12. ferredoxin oxidoreductase (FRDOr), EC 1.18.1.2
   Reduced ferredoxin + Nicotinamide adenine dinucleotide phosphate <=> Oxidized ferredoxin + proton + Nicotinamide adenine dinucleotide phosphate - reduced  (cytoplasm)
   Genes: PPUTLS46_RS12875 or PPUTLS46_RS14695

13. hydrogenase (ubiquinone-8: 2 protons), periplasmatic (HYD1pp)
   Hydrogen [cytoplasm] + 2 proton [cytoplasm] + Ubiquinone-8 [cytoplasm] => 2 proton [periplasm] + Ubiquinol-8 [cytoplasm]

14. NADH dehydrogenase (ubiquinone-8 ) (NADH5), EC 1.6.5.3
   proton + Nicotinamide adenine dinucleotide - reduced + Ubiquinone-8 => Nicotinamide adenine dinucleotide + Ubiquinol-8  (cytoplasm)
   Genes: PPUTLS46_RS25685 or PPUTLS46_RS18315 or PPUTLS46_RS01695

15. NADH dehydrogenase (ubiquinone-8 & 3.5 protons), periplasmatic (NADH6pp)
   4.5 proton [cytoplasm] + Nicotinamide adenine dinucleotide - reduced [cytoplasm] + Ubiquinone-8 [cytoplasm] => 3.5 proton [periplasm] + Nicotinamide adenine dinucleotide [cytoplasm] + Ubiquinol-8 [cytoplasm]

16. NADH dehydrogenase (demethylmenaquinone-8 & 0 protons) (NADH9), EC 1.6.5.3
   2-Demethylmenaquinone 8 + proton + Nicotinamide adenine dinucleotide - reduced => 2-Demethylmenaquinol 8 + Nicotinamide adenine dinucleotide  (cytoplasm)
   Genes: PPUTLS46_RS01695 or PPUTLS46_RS18315 or PPUTLS46_RS25685

17. Nitrate reductase (Ubiquinol-8), periplasmatic (NO3R1pp)
   2 proton [cytoplasm] + Nitrate [cytoplasm] + Ubiquinol-8 [cytoplasm] => Water [cytoplasm] + 2 proton [periplasm] + Nitrite [cytoplasm] + Ubiquinone-8 [cytoplasm]

18. nitrite Reductase (NADH) (NTRIR2x), EC 1.7.1.15
   5 proton + 3 Nicotinamide adenine dinucleotide - reduced + Nitrite => 2 Water + 3 Nicotinamide adenine dinucleotide + Ammonium  (cytoplasm)
   Genes: 1193146.3.2337_52.peg or 1193146.3.2338_49.peg

19. Nitrite reductase (NADP) (NTRIR2y), EC 1.7.1.4
   5 proton + 3 Nicotinamide adenine dinucleotide phosphate - reduced + Nitrite => 2 Water + 3 Nicotinamide adenine dinucleotide phosphate + Ammonium  (cytoplasm)
   Genes: 1193146.3.2337_52.peg or 1193146.3.2338_49.peg

20. Cytochrome oxidase, proton pump (Menaquinol), periplasmatic (CYOmqpp)
   4 proton [cytoplasm] + Menaquinol 8 [cytoplasm] + 0.5 O2 [cytoplasm] => Water [cytoplasm] + 4 proton [periplasm] + Menaquinone 8 [cytoplasm]

21. NADH dehydrogenase (menaquinone-8 & 0 protons) (NADH10), EC 1.6.5.3
   proton + Menaquinone 8 + Nicotinamide adenine dinucleotide - reduced => Menaquinol 8 + Nicotinamide adenine dinucleotide  (cytoplasm)
   Genes: PPUTLS46_RS25685 or PPUTLS46_RS18315 or PPUTLS46_RS01695

22. cytochrome oxidase bd (menaquinol-8: 2 protons), periplasmatic (CYTBD2pp)
   2 proton [cytoplasm] + Menaquinol 8 [cytoplasm] + 0.5 O2 [cytoplasm] => Water [cytoplasm] + 2 proton [periplasm] + Menaquinone 8 [cytoplasm]

23. Nitrate reductase (Menaquinol-8), periplasmatic (NO3R2pp)
   2 proton [cytoplasm] + Menaquinol 8 [cytoplasm] + Nitrate [cytoplasm] => Water [cytoplasm] + 2 proton [periplasm] + Menaquinone 8 [cytoplasm] + Nitrite [cytoplasm]

Genes: PPUTLS46_RS16225, PPUTLS46_RS19710, PPUTLS46_RS19690, PPUTLS46_RS16220, PPUTLS46_RS19705, PPUTLS46_RS19685, PPUTLS46_RS19680, PPUTLS46_RS19700, PPUTLS46_RS19695, PPUTLS46_RS19675, PPUTLS46_RS16210, PPUTLS46_RS25025, PPUTLS46_RS08060, PPUTLS46_RS12875, PPUTLS46_RS14695, PPUTLS46_RS25685, PPUTLS46_RS18315, PPUTLS46_RS01695, 1193146.3.2337_52.peg, 1193146.3.2338_49.peg